One subsystem of SRR22360838_bin.1 (ParkinsonLab/Chicken_microbiome), a genome-scale metabolic model of an organism or community that the file does not name: 6 reactions and 1 gene.

1. Acetaldehyde:NAD+ oxidoreductase, EC 1.2.1.3, 1.1.1.70
   H2O + NAD + Acetaldehyde → 2 H+ + Acetate + NADH  (cytosol)
   Genes: k141_2342_6984_8255

2. 3-aminopropanal:NAD+ oxidoreductase, EC 1.2.1.3, 1.1.1.70
   2 H+ + NADH + beta-Alanine ⇌ H2O + NAD + 3-Aminopropanal  (cytosol)
   Genes: k141_2342_6984_8255

3. Glycerol:NAD+ oxidoreductase, EC 1.1.1.21, 1.1.1.139
   NAD + Glycerol ⇌ H+ + NADH + D-Glyceraldehyde  (cytosol)

4. 3,4-Dihydroxyphenylacetaldehyde:NAD+ oxidoreductase, EC 1.2.1.3, 1.1.1.70
   H2O + NAD + Protocatechuatealdehyde ⇌ 2 H+ + NADH + Homoprotocatechuate  (cytosol)
   Genes: k141_2342_6984_8255

5. 3,4-Dihydroxymandelaldehyde:NAD+ oxidoreductase, EC 1.2.1.3, 1.1.1.70
   H2O + NAD + 3,4-Dihydroxymandelaldehyde ⇌ 2 H+ + NADH + Dihydroxymandelic acid  (cytosol)
   Genes: k141_2342_6984_8255

6. 3-Methoxy-4-hydroxyphenylglycolaldehyde:NAD+ oxidoreductase, EC 1.2.1.3, 1.1.1.70
   H2O + NAD + 3-Methoxy-4-hydroxyphenylglycolaldehyde ⇌ 2 H+ + NADH + Vanillylmandelic acid  (cytosol)
   Genes: k141_2342_6984_8255

Subsystem: L-tryptophan degradation V (side chain pathway)